One subsystem of CH13-bin.12 (IdunBurgos/Enrichment_cultures_GEM_analysis), a genome-scale metabolic model of an organism or community that the file does not name: 24 reactions and 11 genes.
The model file names no subsystems; reactions are grouped by the subsystem or pathway that their identifiers have in BiGG, VMH, KEGG or MetaCyc, so a group may be only a fragment of its pathway.

reaction | equation | compartment | EC | gene rule | PMID
Acetaldehyde reversible transport | Acetaldehyde [extracellular space] ⇌ Acetaldehyde [cytosol] | several | - | none (spontaneous) | -
N-acetyl-D-mannosamine transport via PTS | N-Acetyl-D-mannosamine [extracellular space] + Phosphoenolpyruvate [cytosol] → N-Acetyl-D-mannosamine 6-phosphate [cytosol] + Pyruvate [cytosol] | several | - | gene1401 | -
Benzoate transport (diffusion) | Benzoate [extracellular space] ⇌ Benzoate [cytosol] | several | - | none (spontaneous) | -
CO2 transporter via diffusion | CO2 [extracellular space] ⇌ CO2 [cytosol] | several | - | none (spontaneous) | -
Iron  II  transport | Fe2+ [extracellular space] → Fe2+ [cytosol] | several | - | gene683 or gene752 | -
Fructose transport via PEP:Pyr PTS (f6p generating) | D-Fructose [extracellular space] + Phosphoenolpyruvate [cytosol] → D-Fructose 6-phosphate [cytosol] + Pyruvate [cytosol] | several | - | gene2086 | -
Guanine transport | Guanine [extracellular space] ⇌ Guanine [cytosol] | several | - | gene2067 | -
H2O transport via diffusion | H2O [extracellular space] ⇌ H2O [cytosol] | several | - | none (spontaneous) | -
Potassium reversible transport  via proton symport | H+ [extracellular space] + Potassium [extracellular space] → H+ [cytosol] + Potassium [cytosol] | several | - | gene1417 or gene1418 or (gene1417 and gene1418) | -
Lactose transport via proton symport | H+ [extracellular space] + Lactose [extracellular space] → H+ [cytosol] + Lactose [cytosol] | several | - | - | -
Sodium proton antiporter  HNA is 11 | H+ [extracellular space] + Sodium [cytosol] → H+ [cytosol] + Sodium [extracellular space] | several | - | gene1916 | -
Ammonia reversible transport | Ammonium [extracellular space] ⇌ Ammonium [cytosol] | several | - | gene1751 | -
Phosphate reversible transport via symport | H+ [extracellular space] + Phosphate [extracellular space] → H+ [cytosol] + Phosphate [cytosol] | several | - | gene111 or gene112 | -
Spermidine transport in via proton antiport | H+ [extracellular space] + Spermidine [cytosol] → H+ [cytosol] + Spermidine [extracellular space] | several | - | - | -
Thymine reversible transport via facilated diffusion | Thymine [extracellular space] ⇌ Thymine [cytosol] | several | - | gene2067 | -
Uracil transport via facilated diffusion | Uracil [extracellular space] ⇌ Uracil [cytosol] | several | - | gene2067 | -
Acetate reversible transport via proton symport | Acetate [cytosol] + H+ [cytosol] → Acetate [extracellular space] + H+ [extracellular space] | several | - | - | -
Boundary reactions, cytosol, both ways: N-Acetyl-L-glutamate.
Boundary reactions, extracellular space, both ways: L-Arabinose; Glycolate; Octadecenoate (n-C18:1); Protoheme; D-Xylose.
Boundary reactions, extracellular space, enters the system: Reduced glutathione.

Subsystem: Transport, extracellular